Gut microbiome atlas model msp_0659: Fructose and mannose metabolism
Organism: Caecibacter massiliensis == Megasphaera hexanoica (metagenomic species pangenome msp_0659)
10 reactions.
The model file names no subsystems; reactions are grouped by the subsystem or pathway that their identifiers have in BiGG, VMH, KEGG or MetaCyc, so a group may be only a fragment of its pathway.

- NAD + Sorbitol <-> NADH + H+ + D-Fructose in the cytosol. D-Glucitol:NAD+ 2-oxidoreductase (EC 1.1.1.14, 1.1.1.15), no gene assigned.
- H+ + D-Fructose + Protein N-pros-phosphohistidine -> D-fructose-1-phosphate + Protein histidine in the cytosol. Protein-N(pai)-phosphohistidine:sugar N(pai)-phosphotransferase (EC 2.7.1.69), no gene assigned.
- ATP + D-fructose-1-phosphate -> ADP + D-fructose-1,6-bisphosphate in the cytosol. ATP:D-fructose-1-phosphate 6-phosphotransferase (EC 2.7.1.56), no gene assigned.
- D-fructose-1-phosphate -> Glycerone-phosphate + D-Glyceraldehyde in the cytosol. D-Fructose 1-phosphate D-glyceraldehyde-3-phosphate-lyase (EC 4.1.2.13), no gene assigned.
- L-Fuculose1-phosphate <-> Glycerone-phosphate + L-Lactaldehyde in the cytosol. L-Fuculose-1-phosphate lactaldehyde-lyase (EC 4.1.2.17), no gene assigned.
- 2-Dehydro-3-deoxy-L-rhamnonate <-> Pyruvate + L-Lactaldehyde in the cytosol. rxn01619 (EC 4.1.2.-), no gene assigned.
- ATP + D-Mannose -> ADP + D-mannose-6-phosphate in the cytosol. ATP:D-glucose 6-phosphotransferase (EC 2.7.1.1, 2.7.1.7), no gene assigned.
- D-mannose-6-phosphate <-> D-Mannose1-phosphate in the cytosol. D-Mannose 6-phosphate 1,6-phosphomutase (EC 5.4.2.8), no gene assigned.
- H+ + Sorbitol + Protein N-pros-phosphohistidine -> Sorbitol 6-phosphate + Protein histidine in the cytosol. Protein-N(pai)-phosphohistidine:sugar N(pai)-phosphotransferase (EC 2.7.1.69), no gene assigned.
- NAD + L-Fucose <-> NADH + H+ + L-Fucono-1,5-lactone in the cytosol. L-fucose:NAD+ 1-oxidoreductase (EC 1.1.1.122), no gene assigned.